Biosynthesis of secondary metabolites - Buchnera aphidicola APS (Acyrthosiphon pisum)
KEGG pathway buc01110
Organism: Buchnera aphidicola APS (Acyrthosiphon pisum) (Prokaryotes > Bacteria > Enterobacteria > Buchnera)
The steps and any description are KEGG's general ones. This genome's genes are matched to them by orthology.
Class: Pathway map

Histidine biosynthesis, PRPP => histidine (module M00026, complete in this genome)
1) 5-Phospho-alpha-D-ribose 1-diphosphate <=> 1-(5-Phospho-D-ribosyl)-ATP. 1-(5-Phospho-D-ribosyl)-ATP + Diphosphate <=> ATP + 5-Phospho-alpha-D-ribose 1-diphosphate (R01071, EC 2.4.2.17). Catalysed by ATP phosphoribosyltransferase: hisG (BU099).
2) 1-(5-Phospho-D-ribosyl)-ATP <=> Phosphoribosyl-AMP. 1-(5-Phospho-D-ribosyl)-ATP + H2O <=> Phosphoribosyl-AMP + Diphosphate (R04035, EC 3.6.1.31). Catalysed by phosphoribosyl-AMP cyclohydrolase / phosphoribosyl-ATP pyrophosphohydrolase: hisI (BU106).
3) Phosphoribosyl-AMP <=> 5-(5-Phospho-D-ribosylaminoformimino)-1-(5-phosphoribosyl)-imidazole-4-carboxamide. Phosphoribosyl-AMP + H2O <=> 5-(5-Phospho-D-ribosylaminoformimino)-1-(5-phosphoribosyl)-imidazole-4-carboxamide (R04037, EC 3.5.4.19). Catalysed by phosphoribosyl-AMP cyclohydrolase / phosphoribosyl-ATP pyrophosphohydrolase: hisI.
4) 5-(5-Phospho-D-ribosylaminoformimino)-1-(5-phosphoribosyl)-imidazole-4-carboxamide <=> N-(5'-Phospho-D-1'-ribulosylformimino)-5-amino-1-(5''-phospho-D-ribosyl)-4-imidazolecarboxamide (R04640, EC 5.3.1.16). Catalysed by phosphoribosylformimino-5-aminoimidazole carboxamide ribotide isomerase: hisA (BU104).
5) N-(5'-Phospho-D-1'-ribulosylformimino)-5-amino-1-(5''-phospho-D-ribosyl)-4-imidazolecarboxamide <=> D-erythro-1-(Imidazol-4-yl)glycerol 3-phosphate. N-(5'-Phospho-D-1'-ribulosylformimino)-5-amino-1-(5''-phospho-D-ribosyl)-4-imidazolecarboxamide + L-Glutamine <=> D-erythro-1-(Imidazol-4-yl)glycerol 3-phosphate + 1-(5'-Phosphoribosyl)-5-amino-4-imidazolecarboxamide + L-Glutamate (R04558, EC 4.3.2.10). Catalysed by imidazole glycerol-phosphate synthase subunit HisF: hisF (BU105); imidazole glycerol-phosphate synthase subunit HisH: hisH (BU103).
6) D-erythro-1-(Imidazol-4-yl)glycerol 3-phosphate <=> 3-(Imidazol-4-yl)-2-oxopropyl phosphate. D-erythro-1-(Imidazol-4-yl)glycerol 3-phosphate <=> 3-(Imidazol-4-yl)-2-oxopropyl phosphate + H2O (R03457, EC 4.2.1.19). Catalysed by imidazoleglycerol-phosphate dehydratase / histidinol-phosphatase: hisB (BU102).
7) 3-(Imidazol-4-yl)-2-oxopropyl phosphate <=> L-Histidinol phosphate. L-Histidinol phosphate + 2-Oxoglutarate <=> 3-(Imidazol-4-yl)-2-oxopropyl phosphate + L-Glutamate (R03243, EC 2.6.1.9). Catalysed by histidinol-phosphate aminotransferase: hisC (BU101).
8) L-Histidinol phosphate <=> L-Histidinol. L-Histidinol phosphate + H2O <=> L-Histidinol + Orthophosphate (R03013, EC 3.1.3.15). Catalysed by imidazoleglycerol-phosphate dehydratase / histidinol-phosphatase: hisB.
9) L-Histidinol <=> L-Histidinal. L-Histidinol + NAD+ <=> L-Histidinal + NADH + H+ (R03012, EC 1.1.1.23). Catalysed by histidinol dehydrogenase: hisD (BU100).
10) L-Histidinal <=> L-Histidine. L-Histidinal + H2O + NAD+ <=> L-Histidine + NADH + H+ (R01163, EC 1.1.1.23). Catalysed by histidinol dehydrogenase: hisD.

Shikimate pathway, phosphoenolpyruvate + erythrose-4P => chorismate (module M00022, complete in this genome)
1) Phosphoenolpyruvate + D-Erythrose 4-phosphate <=> 2-Dehydro-3-deoxy-D-arabino-heptonate 7-phosphate. Phosphoenolpyruvate + D-Erythrose 4-phosphate + H2O <=> 2-Dehydro-3-deoxy-D-arabino-heptonate 7-phosphate + Orthophosphate (R01826, EC 2.5.1.54). Catalysed by 3-deoxy-7-phosphoheptulonate synthase: aroH (BU124).
2) 2-Dehydro-3-deoxy-D-arabino-heptonate 7-phosphate <=> 3-Dehydroquinate. 2-Dehydro-3-deoxy-D-arabino-heptonate 7-phosphate <=> 3-Dehydroquinate + Orthophosphate (R03083, EC 4.2.3.4). Catalysed by 3-dehydroquinate synthase: aroB (BU538).
3) 3-Dehydroquinate <=> 3-Dehydroshikimate. 3-Dehydroquinate <=> 3-Dehydroshikimate + H2O (R03084, EC 4.2.1.10). Catalysed by 3-dehydroquinate dehydratase II: aroD (BU399).
4) 3-Dehydroshikimate <=> Shikimate. Shikimate + NADP+ <=> 3-Dehydroshikimate + NADPH + H+ (R02413, EC 1.1.1.25). Catalysed by shikimate dehydrogenase: aroE (BU493).
5) Shikimate <=> Shikimate 3-phosphate. ATP + Shikimate <=> ADP + Shikimate 3-phosphate (R02412, EC 2.7.1.71). Catalysed by shikimate kinase: aroK (BU539).
6) Shikimate 3-phosphate <=> 5-O-(1-Carboxyvinyl)-3-phosphoshikimate. Phosphoenolpyruvate + Shikimate 3-phosphate <=> Orthophosphate + 5-O-(1-Carboxyvinyl)-3-phosphoshikimate (R03460, EC 2.5.1.19). Catalysed by 3-phosphoshikimate 1-carboxyvinyltransferase: aroA (BU311).
7) 5-O-(1-Carboxyvinyl)-3-phosphoshikimate <=> Chorismate. 5-O-(1-Carboxyvinyl)-3-phosphoshikimate <=> Chorismate + Orthophosphate (R01714, EC 4.2.3.5). Catalysed by chorismate synthase: aroC (BU097).

Tryptophan biosynthesis, chorismate => tryptophan (module M00023, complete in this genome)
1) Chorismate <=> Anthranilate. Chorismate + Ammonia <=> Anthranilate + Pyruvate + H2O (R00985, EC 4.1.3.27). Catalysed by anthranilate synthase component I: trpE (BUpT01); anthranilate synthase component II: trpG (BUpT02), trpG2 (BUpT04). Alternatively: Chorismate + L-Glutamine <=> Anthranilate + Pyruvate + L-Glutamate (R00986, EC 4.1.3.27). Catalysed by anthranilate synthase component I: trpE; anthranilate synthase component II: trpG, trpG2.
2) Anthranilate <=> N-(5-Phospho-D-ribosyl)anthranilate. N-(5-Phospho-D-ribosyl)anthranilate + Diphosphate <=> Anthranilate + 5-Phospho-alpha-D-ribose 1-diphosphate (R01073, EC 2.4.2.18). Catalysed by anthranilate phosphoribosyltransferase: trpD (BU280).
3) N-(5-Phospho-D-ribosyl)anthranilate <=> 1-(2-Carboxyphenylamino)-1-deoxy-D-ribulose 5-phosphate (R03509, EC 5.3.1.24). Catalysed by indole-3-glycerol phosphate synthase / phosphoribosylanthranilate isomerase: trpC (BU279).
4) 1-(2-Carboxyphenylamino)-1-deoxy-D-ribulose 5-phosphate <=> Indoleglycerol phosphate. 1-(2-Carboxyphenylamino)-1-deoxy-D-ribulose 5-phosphate <=> Indoleglycerol phosphate + CO2 + H2O (R03508, EC 4.1.1.48). Catalysed by indole-3-glycerol phosphate synthase / phosphoribosylanthranilate isomerase: trpC.
5) Indoleglycerol phosphate <=> L-Tryptophan. L-Serine + Indoleglycerol phosphate <=> L-Tryptophan + D-Glyceraldehyde 3-phosphate + H2O (R02722, EC 4.2.1.20). Catalysed by tryptophan synthase alpha chain: trpA (BU277); tryptophan synthase beta chain: trpB (BU278).

Threonine biosynthesis, aspartate => homoserine => threonine (module M00018, complete in this genome)
1) L-Aspartate <=> 4-Phospho-L-aspartate. ATP + L-Aspartate <=> ADP + 4-Phospho-L-aspartate (R00480, EC 2.7.2.4). Catalysed by bifunctional aspartokinase / homoserine dehydrogenase 1: thrA (BU194).
2) 4-Phospho-L-aspartate <=> L-Aspartate 4-semialdehyde. L-Aspartate 4-semialdehyde + Orthophosphate + NADP+ <=> 4-Phospho-L-aspartate + NADPH + H+ (R02291, EC 1.2.1.11). Catalysed by aspartate-semialdehyde dehydrogenase: asd (BU448).
3) L-Aspartate 4-semialdehyde <=> L-Homoserine. L-Homoserine + NAD+ <=> L-Aspartate 4-semialdehyde + NADH + H+ (R01773, EC 1.1.1.3). Catalysed by bifunctional aspartokinase / homoserine dehydrogenase 1: thrA. Alternatively: L-Homoserine + NADP+ <=> L-Aspartate 4-semialdehyde + NADPH + H+ (R01775, EC 1.1.1.3). Catalysed by bifunctional aspartokinase / homoserine dehydrogenase 1: thrA.
4) L-Homoserine <=> O-Phospho-L-homoserine. ATP + L-Homoserine <=> ADP + O-Phospho-L-homoserine (R01771, EC 2.7.1.39). Catalysed by homoserine kinase: thrB (BU193).
5) O-Phospho-L-homoserine <=> L-Threonine. O-Phospho-L-homoserine + H2O <=> L-Threonine + Orthophosphate (R01466, EC 4.2.3.1). Catalysed by threonine synthase: thrC (BU192).

Leucine biosynthesis, 2-oxoisovalerate => 2-oxoisocaproate (module M00432, complete in this genome)
1) 3-Methyl-2-oxobutanoic acid + Acetyl-CoA <=> alpha-Isopropylmalate. alpha-Isopropylmalate + CoA <=> Acetyl-CoA + 3-Methyl-2-oxobutanoic acid + H2O (R01213, EC 2.3.3.13). Catalysed by 2-isopropylmalate synthase: leuA (BUpL04).
2) alpha-Isopropylmalate <=> (2R,3S)-3-Isopropylmalate. alpha-Isopropylmalate <=> 2-Isopropylmaleate + H2O (R03968, EC 4.2.1.33). Catalysed by 3-isopropylmalate/(R)-2-methylmalate dehydratase large subunit: leuC (BUpL06); 3-isopropylmalate/(R)-2-methylmalate dehydratase small subunit: leuD (BUpL07). Then: (2R,3S)-3-Isopropylmalate <=> 2-Isopropylmaleate + H2O (R04001, EC 4.2.1.33). Catalysed by 3-isopropylmalate/(R)-2-methylmalate dehydratase large subunit: leuC; 3-isopropylmalate/(R)-2-methylmalate dehydratase small subunit: leuD.
3) (2R,3S)-3-Isopropylmalate => 4-Methyl-2-oxopentanoate. (2R,3S)-3-Isopropylmalate + NAD+ <=> (2S)-2-Isopropyl-3-oxosuccinate + NADH + H+ (R04426, EC 1.1.1.85). Catalysed by 3-isopropylmalate dehydrogenase: leuB (BUpL05). Then: 4-Methyl-2-oxopentanoate + CO2 <=> (2S)-2-Isopropyl-3-oxosuccinate (R01652). Non-enzymatic.

Cysteine biosynthesis, serine => cysteine (module M00021, complete in this genome)
1) L-Serine <=> O-Acetyl-L-serine. L-Serine + Acetyl-CoA <=> O-Acetyl-L-serine + CoA (R00586, EC 2.3.1.30). Catalysed by serine O-acetyltransferase: cysE (BU054).
2) O-Acetyl-L-serine + Hydrogen sulfide <=> L-Cysteine. O-Acetyl-L-serine + Hydrogen sulfide <=> L-Cysteine + Acetate (R00897, EC 2.5.1.47). Catalysed by cysteine synthase: cysK (BU066).

Valine/isoleucine biosynthesis, pyruvate => valine / 2-oxobutanoate => isoleucine (module M00019, partly present)
1) Pyruvate <=> (S)-2-Acetolactate. (S)-2-Acetolactate + CO2 <=> 2 Pyruvate (R00226, EC 2.2.1.6). Catalysed by acetolactate synthase I/II/III large subunit: ilvI (BU226); acetolactate synthase I/III small subunit: ilvH (BU225).
2) (S)-2-Acetolactate <=> 3-Hydroxy-3-methyl-2-oxobutanoic acid (R05071, EC 1.1.1.86). Catalysed by ketol-acid reductoisomerase: ilvC (BU599).
3) 3-Hydroxy-3-methyl-2-oxobutanoic acid <=> (R)-2,3-Dihydroxy-3-methylbutanoate. (R)-2,3-Dihydroxy-3-methylbutanoate + NADP+ <=> 3-Hydroxy-3-methyl-2-oxobutanoic acid + NADPH + H+ (R04440, EC 1.1.1.86). Catalysed by ketol-acid reductoisomerase: ilvC.
- Alternative to steps 2-3: (S)-2-Acetolactate => (R)-2,3-Dihydroxy-3-methylbutanoate. (R)-2,3-Dihydroxy-3-methylbutanoate + NADP+ <=> (S)-2-Acetolactate + NADPH + H+ (R04439, EC 1.1.1.86). Catalysed by ketol-acid reductoisomerase: ilvC.
4) (R)-2,3-Dihydroxy-3-methylbutanoate <=> 3-Methyl-2-oxobutanoic acid. (R)-2,3-Dihydroxy-3-methylbutanoate <=> 3-Methyl-2-oxobutanoic acid + H2O (R04441, EC 4.2.1.9). Catalysed by dihydroxy-acid dehydratase: ilvD (BU600).
5) 3-Methyl-2-oxobutanoic acid <=> L-Valine. Reaction R01214. No gene is listed for this step.
6) New starting compound: 2-Oxobutanoate <=> (S)-2-Aceto-2-hydroxybutanoate. Pyruvate + 2-Oxobutanoate <=> (S)-2-Aceto-2-hydroxybutanoate + CO2 (R08648, EC 2.2.1.6). Catalysed by acetolactate synthase I/II/III large subunit: ilvI; acetolactate synthase I/III small subunit: ilvH.
7) (S)-2-Aceto-2-hydroxybutanoate <=> (R)-3-Hydroxy-3-methyl-2-oxopentanoate (R05069, EC 1.1.1.86). Catalysed by ketol-acid reductoisomerase: ilvC.
8) (R)-3-Hydroxy-3-methyl-2-oxopentanoate <=> (R)-2,3-Dihydroxy-3-methylpentanoate. (R)-2,3-Dihydroxy-3-methylpentanoate + NADP+ <=> (R)-3-Hydroxy-3-methyl-2-oxopentanoate + NADPH + H+ (R05068, EC 1.1.1.86). Catalysed by ketol-acid reductoisomerase: ilvC.
9) (R)-2,3-Dihydroxy-3-methylpentanoate <=> (S)-3-Methyl-2-oxopentanoic acid. (R)-2,3-Dihydroxy-3-methylpentanoate <=> (S)-3-Methyl-2-oxopentanoic acid + H2O (R05070, EC 4.2.1.9). Catalysed by dihydroxy-acid dehydratase: ilvD.
10) (S)-3-Methyl-2-oxopentanoic acid <=> L-Isoleucine. Reaction R02199. No gene is listed for this step.

Riboflavin biosynthesis, plants and bacteria, GTP => riboflavin/FMN/FAD (module M00125, partly present)
1) GTP <=> 2,5-Diamino-6-(5-phospho-D-ribosylamino)pyrimidin-4(3H)-one. GTP + 4 H2O <=> Formate + 2,5-Diamino-6-(5-phospho-D-ribosylamino)pyrimidin-4(3H)-one + 2 Orthophosphate (R00425, EC 3.5.4.25). Catalysed by GTP cyclohydrolase II: ribA (BU271).
2) 2,5-Diamino-6-(5-phospho-D-ribosylamino)pyrimidin-4(3H)-one <=> 5-Amino-6-(5'-phosphoribosylamino)uracil. 2,5-Diamino-6-(5-phospho-D-ribosylamino)pyrimidin-4(3H)-one + H2O <=> 5-Amino-6-(5'-phosphoribosylamino)uracil + Ammonia (R03459, EC 3.5.4.26). Catalysed by diaminohydroxyphosphoribosylaminopyrimidine deaminase: ribD1 (BU461).
3) 5-Amino-6-(5'-phosphoribosylamino)uracil <=> 5-Amino-6-(5'-phospho-D-ribitylamino)uracil. 5-Amino-6-(5'-phospho-D-ribitylamino)uracil + NADP+ <=> 5-Amino-6-(5'-phosphoribosylamino)uracil + NADPH + H+ (R03458, EC 1.1.1.193). Catalysed by 5-amino-6-(5-phosphoribosylamino)uracil reductase: ribD2 (BU462).
4) 5-Amino-6-(5'-phospho-D-ribitylamino)uracil <=> 5-Amino-6-(1-D-ribitylamino)uracil. Reaction R07280. No gene is listed for this step.
5) New starting compound: D-Ribulose 5-phosphate <=> L-3,4-Dihydroxybutan-2-one 4-phosphate. D-Ribulose 5-phosphate <=> L-3,4-Dihydroxybutan-2-one 4-phosphate + Formate (R07281, EC 4.1.99.12). Catalysed by 3,4-dihydroxy 2-butanone 4-phosphate synthase: ribB (BU059).
6) 5-Amino-6-(1-D-ribitylamino)uracil + L-3,4-Dihydroxybutan-2-one 4-phosphate <=> 6,7-Dimethyl-8-(D-ribityl)lumazine. 5-Amino-6-(1-D-ribitylamino)uracil + L-3,4-Dihydroxybutan-2-one 4-phosphate <=> 6,7-Dimethyl-8-(D-ribityl)lumazine + 2 H2O + Orthophosphate (R04457, EC 2.5.1.78). Catalysed by 6,7-dimethyl-8-ribityllumazine synthase: ribH (BU459).
7) 6,7-Dimethyl-8-(D-ribityl)lumazine <=> Riboflavin. 2 6,7-Dimethyl-8-(D-ribityl)lumazine <=> Riboflavin + 5-Amino-6-(1-D-ribitylamino)uracil (R00066, EC 2.5.1.9). Catalysed by riboflavin synthase: ribE (BU112).
8) Riboflavin <=> FMN. ATP + Riboflavin <=> ADP + FMN (R00549, EC 2.7.1.26). Catalysed by riboflavin kinase / FMN adenylyltransferase: ribF (BU150).
9) FMN <=> FAD. ATP + FMN <=> Diphosphate + FAD (R00161, EC 2.7.7.2). Catalysed by riboflavin kinase / FMN adenylyltransferase: ribF.

C5 isoprenoid biosynthesis, non-mevalonate pathway (module M00096, partly present)
1) D-Glyceraldehyde 3-phosphate + Pyruvate <=> 1-Deoxy-D-xylulose 5-phosphate. Pyruvate + D-Glyceraldehyde 3-phosphate <=> 1-Deoxy-D-xylulose 5-phosphate + CO2 (R05636, EC 2.2.1.7). Catalysed by 1-deoxy-D-xylulose-5-phosphate synthase: dxs (BU464).
2) 1-Deoxy-D-xylulose 5-phosphate <=> 2-C-Methyl-D-erythritol 4-phosphate. 2-C-Methyl-D-erythritol 4-phosphate + NADP+ <=> 1-Deoxy-D-xylulose 5-phosphate + NADPH + H+ (R05688, EC 1.1.1.267). Catalysed by 1-deoxy-D-xylulose-5-phosphate reductoisomerase: dxr (BU235).
3) 2-C-Methyl-D-erythritol 4-phosphate <=> 4-(Cytidine 5'-diphospho)-2-C-methyl-D-erythritol. 2-C-Methyl-D-erythritol 4-phosphate + CTP <=> 4-(Cytidine 5'-diphospho)-2-C-methyl-D-erythritol + Diphosphate (R05633, EC 2.7.7.60). Catalysed by 2-C-methyl-D-erythritol 4-phosphate cytidylyltransferase: ygbP (BU420).
4) 4-(Cytidine 5'-diphospho)-2-C-methyl-D-erythritol <=> 2-Phospho-4-(cytidine 5'-diphospho)-2-C-methyl-D-erythritol. 4-(Cytidine 5'-diphospho)-2-C-methyl-D-erythritol + ATP <=> 2-Phospho-4-(cytidine 5'-diphospho)-2-C-methyl-D-erythritol + ADP (R05634, EC 2.7.1.148). Catalysed by 4-diphosphocytidyl-2-C-methyl-D-erythritol kinase: ychB (BU170).
5) 2-Phospho-4-(cytidine 5'-diphospho)-2-C-methyl-D-erythritol <=> 2-C-Methyl-D-erythritol 2,4-cyclodiphosphate. 2-Phospho-4-(cytidine 5'-diphospho)-2-C-methyl-D-erythritol <=> 2-C-Methyl-D-erythritol 2,4-cyclodiphosphate + CMP (R05637, EC 4.6.1.12). Catalysed by 2-C-methyl-D-erythritol 2,4-cyclodiphosphate synthase: ygbB (BU419).
6) 2-C-Methyl-D-erythritol 2,4-cyclodiphosphate <=> 1-Hydroxy-2-methyl-2-butenyl 4-diphosphate. 2-C-Methyl-D-erythritol 2,4-cyclodiphosphate + 2 Reduced ferredoxin <=> 1-Hydroxy-2-methyl-2-butenyl 4-diphosphate + H2O + 2 Oxidized ferredoxin (R08689, EC 1.17.7.1). Catalysed by (E)-4-hydroxy-3-methylbut-2-enyl-diphosphate synthase: gcpE (BU287). Alternatively: 1-Hydroxy-2-methyl-2-butenyl 4-diphosphate + H2O + Oxidized flavodoxin <=> 2-C-Methyl-D-erythritol 2,4-cyclodiphosphate + Reduced flavodoxin (R10859, EC 1.17.7.3). Catalysed by (E)-4-hydroxy-3-methylbut-2-enyl-diphosphate synthase: gcpE.
7) 1-Hydroxy-2-methyl-2-butenyl 4-diphosphate <=> Isopentenyl diphosphate. 1-Hydroxy-2-methyl-2-butenyl 4-diphosphate + 2 Reduced ferredoxin + 2 H+ <=> Isopentenyl diphosphate + 2 Oxidized ferredoxin + H2O (R05884, EC 1.17.7.4). Catalysed by 4-hydroxy-3-methylbut-2-en-1-yl diphosphate reductase: lytB (BU147).
8) Isopentenyl diphosphate <=> Dimethylallyl diphosphate. Reaction R01123. No gene is listed for this step.

Lysine biosynthesis, DAP aminotransferase pathway, aspartate => lysine (module M00527, partly present)
1) L-Aspartate <=> 4-Phospho-L-aspartate. Reaction R00480 (thrA), as in step 1 of module M00018.
2) 4-Phospho-L-aspartate <=> L-Aspartate 4-semialdehyde. Reaction R02291 (asd), as in step 2 of module M00018.
3) L-Aspartate 4-semialdehyde <=> (2S,4S)-4-Hydroxy-2,3,4,5-tetrahydrodipicolinate. L-Aspartate 4-semialdehyde + Pyruvate <=> (2S,4S)-4-Hydroxy-2,3,4,5-tetrahydrodipicolinate + H2O (R10147, EC 4.3.3.7). Catalysed by 4-hydroxy-tetrahydrodipicolinate synthase: dapA (BU096).
4) (2S,4S)-4-Hydroxy-2,3,4,5-tetrahydrodipicolinate <=> 2,3,4,5-Tetrahydrodipicolinate. 2,3,4,5-Tetrahydrodipicolinate + NAD+ + H2O <=> (2S,4S)-4-Hydroxy-2,3,4,5-tetrahydrodipicolinate + NADH + H+ (R04198, EC 1.17.1.8). Catalysed by 4-hydroxy-tetrahydrodipicolinate reductase: dapB (BU146). Alternatively: 2,3,4,5-Tetrahydrodipicolinate + NADP+ + H2O <=> (2S,4S)-4-Hydroxy-2,3,4,5-tetrahydrodipicolinate + NADPH + H+ (R04199, EC 1.17.1.8). Catalysed by 4-hydroxy-tetrahydrodipicolinate reductase: dapB.
5) 2,3,4,5-Tetrahydrodipicolinate <=> LL-2,6-Diaminoheptanedioate. Reaction R07613. No gene is listed for this step.
6) LL-2,6-Diaminoheptanedioate <=> meso-2,6-Diaminoheptanedioate (R02735, EC 5.1.1.7). Catalysed by diaminopimelate epimerase: dapF (BU589).
7) meso-2,6-Diaminoheptanedioate <=> L-Lysine. meso-2,6-Diaminoheptanedioate <=> L-Lysine + CO2 (R00451, EC 4.1.1.20). Catalysed by diaminopimelate decarboxylase: lysA (BU438).

Ornithine-ammonia cycle (module M00978, partly present)
1) Ammonia <=> L-Glutamine. Reaction R00253. No gene is listed for this step.
2) L-Glutamine <=> Carbamoyl phosphate. 2 ATP + L-Glutamine + HCO3- + H2O <=> 2 ADP + Orthophosphate + L-Glutamate + Carbamoyl phosphate (R00575, EC 6.3.5.5). Catalysed by carbamoyl-phosphate synthase large subunit: carB (BU144); carbamoyl-phosphate synthase small subunit: carA (BU145).
3) Carbamoyl phosphate <=> L-Citrulline. Carbamoyl phosphate + L-Ornithine <=> Orthophosphate + L-Citrulline (R01398, EC 2.1.3.3). Catalysed by ornithine carbamoyltransferase: argF (BU368).
4) L-Citrulline <=> N-(L-Arginino)succinate. ATP + L-Citrulline + L-Aspartate <=> AMP + Diphosphate + N-(L-Arginino)succinate (R01954, EC 6.3.4.5). Catalysed by argininosuccinate synthase: argG (BU050).
5) N-(L-Arginino)succinate <=> L-Arginine. N-(L-Arginino)succinate <=> Fumarate + L-Arginine (R01086, EC 4.3.2.1). Catalysed by argininosuccinate lyase: argH (BU051).
6) L-Arginine <=> CO2 + Ammonia. Reaction R13308. No gene is listed for this step.

C10-C20 isoprenoid biosynthesis, bacteria (module M00364, partly present)
1) Dimethylallyl diphosphate + Isopentenyl diphosphate <=> Geranyl diphosphate. Dimethylallyl diphosphate + Isopentenyl diphosphate <=> Diphosphate + Geranyl diphosphate (R01658, EC 2.5.1.1). Catalysed by farnesyl diphosphate synthase: ispA (BU465).
2) Geranyl diphosphate + Isopentenyl diphosphate <=> trans,trans-Farnesyl diphosphate. Geranyl diphosphate + Isopentenyl diphosphate <=> Diphosphate + trans,trans-Farnesyl diphosphate (R02003, EC 2.5.1.10). Catalysed by farnesyl diphosphate synthase: ispA.
3) trans,trans-Farnesyl diphosphate + Isopentenyl diphosphate <=> Geranylgeranyl diphosphate. Reaction R02061. No gene is listed for this step.

Further reactions
- L-Glutamate <=> L-Glutamyl-tRNA(Glu). tRNA(Glu) + L-Glutamate + ATP <=> L-Glutamyl-tRNA(Glu) + Diphosphate + AMP (R05578, EC 6.1.1.17). Catalysed by glutamyl-tRNA synthetase: gltX (BU070).
- Porphobilinogen <=> Hydroxymethylbilane. 4 Porphobilinogen + H2O <=> Hydroxymethylbilane + 4 Ammonia (R00084, EC 2.5.1.61). Catalysed by hydroxymethylbilane synthase: hemC (BU591).
- Glycine <=> L-Serine. 5,10-Methylenetetrahydrofolate + Glycine + H2O <=> Tetrahydrofolate + L-Serine (R00945, EC 2.1.2.1). Catalysed by glycine hydroxymethyltransferase: glyA (BU289).
- Glycine <=> Ammonia. Glycine + Tetrahydrofolate + NAD+ <=> 5,10-Methylenetetrahydrofolate + Ammonia + CO2 + NADH + H+ (R01221, EC 1.4.1.27). Catalysed by dihydrolipoyl dehydrogenase: lpdA (BU207).
- Uroporphyrinogen III <=> Precorrin 2. 2 S-Adenosyl-L-methionine + Uroporphyrinogen III <=> 2 S-Adenosyl-L-homocysteine + Precorrin 2 (R03194, EC 2.1.1.107). Catalysed by uroporphyrin-III C-methyltransferase / precorrin-2 dehydrogenase / sirohydrochlorin ferrochelatase: cysG (BU425).
- Precorrin 2 <=> Sirohydrochlorin. Precorrin 2 + NAD+ <=> Sirohydrochlorin + NADH + H+ (R03947, EC 1.3.1.76). Catalysed by uroporphyrin-III C-methyltransferase / precorrin-2 dehydrogenase / sirohydrochlorin ferrochelatase: cysG.
- Sirohydrochlorin <=> Siroheme. Siroheme + 2 H+ <=> Fe2+ + Sirohydrochlorin (R02864, EC 4.99.1.4). Catalysed by uroporphyrin-III C-methyltransferase / precorrin-2 dehydrogenase / sirohydrochlorin ferrochelatase: cysG.
- Anthraniloyl-CoA <=> 2-Methylquinolin-4-ol. Anthraniloyl-CoA + 2 Malonyl-CoA <=> 2-Methylquinolin-4-ol + 3 CO2 + 3 CoA (R12049, EC 2.3.1.-). Catalysed by acyl carrier protein: acpP (BU352).
- Indoleglycerol phosphate <=> Indole. Indoleglycerol phosphate <=> Indole + D-Glyceraldehyde 3-phosphate (R02340, EC 4.2.1.20). Catalysed by tryptophan synthase alpha chain: trpA; tryptophan synthase beta chain: trpB.
- L-Methionine <=> S-Adenosyl-L-methionine. Orthophosphate + Diphosphate + S-Adenosyl-L-methionine <=> ATP + L-Methionine + H2O (R00177, EC 2.5.1.6). Catalysed by S-adenosylmethionine synthetase: metK (BU408).
- 3-Methyl-2-oxobutanoic acid <=> 2-Dehydropantoate. 5,10-Methylenetetrahydrofolate + 3-Methyl-2-oxobutanoic acid + H2O <=> Tetrahydrofolate + 2-Dehydropantoate (R01226, EC 2.1.2.11). Catalysed by 3-methyl-2-oxobutanoate hydroxymethyltransferase: panB (BU197).
- (R)-Pantoate + beta-Alanine <=> Pantothenate. ATP + (R)-Pantoate + beta-Alanine <=> AMP + Diphosphate + Pantothenate (R02473, EC 6.3.2.1). Catalysed by pantoate--beta-alanine ligase: panC (BU196).
- Chorismate <=> Prephenate (R01715, EC 5.4.99.5). Catalysed by chorismate mutase / prephenate dehydratase: pheA (BU392).
- Prephenate <=> Phenylpyruvate. Prephenate <=> Phenylpyruvate + H2O + CO2 (R01373, EC 4.2.1.51). Catalysed by chorismate mutase / prephenate dehydratase: pheA.
- Phenylpyruvate <=> L-Phenylalanine. L-Phenylalanine + 2-Oxoglutarate <=> Phenylpyruvate + L-Glutamate (R00694, EC 2.6.1.9). Catalysed by histidinol-phosphate aminotransferase: hisC.
- L-Arogenate <=> L-Phenylalanine. L-Arogenate <=> L-Phenylalanine + H2O + CO2 (R00691, EC 4.2.1.51). Catalysed by chorismate mutase / prephenate dehydratase: pheA.
- L-Glutamate + L-Cysteine => gamma-L-Glutamyl-L-cysteine. ATP + L-Glutamate + L-Cysteine <=> ADP + Orthophosphate + gamma-L-Glutamyl-L-cysteine (R00894, EC 6.3.2.2). Catalysed by glutamate---cysteine ligase: gshA (BU407).
- trans,trans-Farnesyl diphosphate <=> di-trans,poly-cis-Undecaprenyl diphosphate. trans,trans-Farnesyl diphosphate + 8 Isopentenyl diphosphate <=> di-trans,poly-cis-Undecaprenyl diphosphate + 8 Diphosphate (R06447, EC 2.5.1.31). Catalysed by undecaprenyl diphosphate synthase: uppS (BU236).
- Malonyl-CoA <=> Dodecanoyl-[acyl-carrier protein]. Malonyl-CoA + Acetyl-CoA <=> Dodecanoyl-[acyl-carrier protein] (R11671). Catalysed by 3-oxoacyl-[acyl-carrier protein] reductase: fabG (BU351); enoyl-[acyl-carrier protein] reductase I: fabI (BU265).
- Pyruvate <=> Phosphoenolpyruvate. ATP + Pyruvate <=> ADP + Phosphoenolpyruvate (R00200, EC 2.7.1.40). Catalysed by pyruvate kinase: pykA (BU319).
- Pyruvate <=> Acetyl-CoA. Pyruvate + CoA + NAD+ <=> Acetyl-CoA + CO2 + NADH + H+ (R00209, EC 1.2.1.104). Catalysed by pyruvate dehydrogenase E1 component: aceE (BU205); dihydrolipoyl dehydrogenase: lpdA; pyruvate dehydrogenase E2 component (dihydrolipoyllysine-residue acetyltransferase): aceF (BU206).
- L-Tyrosine <=> 3-(4-Hydroxyphenyl)pyruvate. L-Tyrosine + 2-Oxoglutarate <=> 3-(4-Hydroxyphenyl)pyruvate + L-Glutamate (R00734, EC 2.6.1.9). Catalysed by histidinol-phosphate aminotransferase: hisC.
- Dimethylallyl diphosphate <=> tRNA containing 6-isopentenyladenosine. Dimethylallyl diphosphate + tRNA adenine <=> Diphosphate + tRNA containing 6-isopentenyladenosine (R01122, EC 2.5.1.75). Catalysed by tRNA dimethylallyltransferase: miaA (BU569).
- Dimethylallyl diphosphate <=> 1-Hydroxy-2-methyl-2-butenyl 4-diphosphate. Dimethylallyl diphosphate + 2 Oxidized ferredoxin + H2O <=> 1-Hydroxy-2-methyl-2-butenyl 4-diphosphate + 2 Reduced ferredoxin + 2 H+ (R08210, EC 1.17.7.4). Catalysed by 4-hydroxy-3-methylbut-2-en-1-yl diphosphate reductase: lytB.
- 2-Oxoglutarate <=> Succinyl-CoA. 2-Oxoglutarate + CoA + NAD+ <=> Succinyl-CoA + CO2 + NADH + H+ (R08549, EC 1.2.1.105). Catalysed by 2-oxoglutarate dehydrogenase E1 component: sucA (BU302); dihydrolipoyl dehydrogenase: lpdA; 2-oxoglutarate dehydrogenase E2 component (dihydrolipoamide succinyltransferase): sucB (BU303).
- L-Glutamate <=> N-Acetyl-L-glutamate. Acetyl-CoA + L-Glutamate <=> CoA + N-Acetyl-L-glutamate (R00259, EC 2.3.1.1). Catalysed by amino-acid N-acetyltransferase: argA (BU456).
- N-Acetyl-L-glutamate <=> N-Acetyl-L-glutamate 5-phosphate. ATP + N-Acetyl-L-glutamate <=> ADP + N-Acetyl-L-glutamate 5-phosphate (R02649, EC 2.7.2.8). Catalysed by acetylglutamate kinase: argB (BU049).
- Heme <=> Heme O. Heme + H2O + trans,trans-Farnesyl diphosphate <=> Heme O + Diphosphate (R07411, EC 2.5.1.141). Catalysed by heme o synthase: cyoE (BU468).
- 3-Phospho-D-glycerate <=> 3-Phospho-D-glyceroyl phosphate. ATP + 3-Phospho-D-glycerate <=> ADP + 3-Phospho-D-glyceroyl phosphate (R01512, EC 2.7.2.3). Catalysed by phosphoglycerate kinase: pgk (BU450).
- O-Phospho-L-serine <=> 3-Phosphonooxypyruvate. O-Phospho-L-serine + 2-Oxoglutarate <=> 3-Phosphonooxypyruvate + L-Glutamate (R04173, EC 2.6.1.52). Catalysed by phosphoserine aminotransferase: serC (BU312).
- 2-(2'-Methylthio)ethylmalic acid <=> 3-(2'-Methylthio)ethylmalic acid (R08620, EC 4.2.1.170). Catalysed by 3-isopropylmalate/(R)-2-methylmalate dehydratase large subunit: leuC.
- L-Homocysteine <=> L-Methionine. 5-Methyltetrahydropteroyltri-L-glutamate + L-Homocysteine <=> Tetrahydropteroyltri-L-glutamate + L-Methionine (R04405, EC 2.1.1.14). Catalysed by 5-methyltetrahydropteroyltriglutamate--homocysteine methyltransferase: metE (BU030).
- 2-Phospho-D-glycerate <=> Phosphoenolpyruvate. 2-Phospho-D-glycerate <=> Phosphoenolpyruvate + H2O (R00658, EC 4.2.1.11). Catalysed by enolase 1/2/3: eno (BU417).
- 2-Phospho-D-glycerate <=> 3-Phospho-D-glycerate (R01518, EC 5.4.2.11). Catalysed by 2,3-bisphosphoglycerate-dependent phosphoglycerate mutase: gpmA (BU304).
- Ammonia <=> L-Glutamine. L-Glutamine + H2O <=> L-Glutamate + Ammonia (R00256, EC 6.3.5.5). Catalysed by carbamoyl-phosphate synthase large subunit: carB; carbamoyl-phosphate synthase small subunit: carA.
- N-Acetyl-L-glutamate 5-semialdehyde <=> N-Acetyl-L-glutamate 5-phosphate. N-Acetyl-L-glutamate 5-semialdehyde + Orthophosphate + NADP+ <=> N-Acetyl-L-glutamate 5-phosphate + NADPH + H+ (R03443, EC 1.2.1.38). Catalysed by N-acetyl-gamma-glutamyl-phosphate reductase: argC (BU048).
- S-Adenosylmethioninamine + Putrescine <=> Spermidine. S-Adenosylmethioninamine + Putrescine <=> 5'-Methylthioadenosine + Spermidine (R01920, EC 2.5.1.16). Catalysed by spermidine synthase: speE (BU209).
- D-Ribulose 5-phosphate <=> D-Xylulose 5-phosphate (R01529, EC 5.1.3.1). Catalysed by ribulose-phosphate 3-epimerase: rpe (BU537).
- D-Fructose 6-phosphate <=> D-Fructose 1,6-bisphosphate. ATP + D-Fructose 6-phosphate <=> ADP + D-Fructose 1,6-bisphosphate (R00756, EC 2.7.1.11). Catalysed by 6-phosphofructokinase 1: pfkA (BU305).
- D-Fructose 1,6-bisphosphate <=> Glycerone phosphate + D-Glyceraldehyde 3-phosphate (R01068, EC 4.1.2.13). Catalysed by fructose-bisphosphate aldolase, class II: fba (BU451).
- D-Glyceraldehyde 3-phosphate <=> Glycerone phosphate (R01015, EC 5.3.1.1). Catalysed by triosephosphate isomerase (TIM): tpiA (BU307).
- D-Glyceraldehyde 3-phosphate <=> 3-Phospho-D-glyceroyl phosphate. D-Glyceraldehyde 3-phosphate + Orthophosphate + NAD+ <=> 3-Phospho-D-glyceroyl phosphate + NADH + H+ (R01061, EC 1.2.1.12). Catalysed by glyceraldehyde 3-phosphate dehydrogenase (phosphorylating): gapA (BU298).
- D-Glyceraldehyde 3-phosphate + D-Fructose 6-phosphate <=> D-Erythrose 4-phosphate + D-Xylulose 5-phosphate. D-Fructose 6-phosphate + D-Glyceraldehyde 3-phosphate <=> D-Erythrose 4-phosphate + D-Xylulose 5-phosphate (R01067, EC 2.2.1.1). Catalysed by transketolase: tktB (BU094).
- D-Glyceraldehyde 3-phosphate + Sedoheptulose 7-phosphate <=> D-Xylulose 5-phosphate + D-Ribose 5-phosphate. Sedoheptulose 7-phosphate + D-Glyceraldehyde 3-phosphate <=> D-Ribose 5-phosphate + D-Xylulose 5-phosphate (R01641, EC 2.2.1.1). Catalysed by transketolase: tktB.
- D-Ribose 5-phosphate <=> 5-Phospho-alpha-D-ribose 1-diphosphate. ATP + D-Ribose 5-phosphate <=> AMP + 5-Phospho-alpha-D-ribose 1-diphosphate (R01049, EC 2.7.6.1). Catalysed by ribose-phosphate pyrophosphokinase: prsA (BU169).
- D-Ribose 5-phosphate <=> D-Ribulose 5-phosphate (R01056, EC 5.3.1.6). Catalysed by ribose 5-phosphate isomerase A: rpiA (BU411).
- D-Glyceraldehyde 3-phosphate + Sedoheptulose 7-phosphate <=> D-Erythrose 4-phosphate + D-Fructose 6-phosphate. Sedoheptulose 7-phosphate + D-Glyceraldehyde 3-phosphate <=> D-Erythrose 4-phosphate + D-Fructose 6-phosphate (R08575, EC 2.2.1.2). Catalysed by transaldolase: talA (BU093).
- 2-Oxoadipate <=> Glutaryl-CoA. 2-Oxoadipate + CoA + NAD+ <=> Glutaryl-CoA + CO2 + NADH + H+ (R01933, EC 1.2.1.-). Catalysed by dihydrolipoyl dehydrogenase: lpdA; 2-oxoglutarate dehydrogenase E2 component (dihydrolipoamide succinyltransferase): sucB.
- Indole <=> L-Tryptophan. L-Serine + Indole <=> L-Tryptophan + H2O (R00674, EC 4.2.1.20). Catalysed by tryptophan synthase alpha chain: trpA; tryptophan synthase beta chain: trpB.
- S-Adenosyl-L-methionine <=> S-Adenosylmethioninamine. S-Adenosyl-L-methionine + H+ <=> S-Adenosylmethioninamine + CO2 (R00178, EC 4.1.1.50). Catalysed by S-adenosylmethionine decarboxylase: speD (BU208).
- alpha-D-Glucose 6-phosphate <=> beta-D-Glucose 6-phosphate (R02739, EC 5.3.1.9). Catalysed by glucose-6-phosphate isomerase: pgi (BU573).
- beta-D-Glucose 6-phosphate <=> D-Glucono-1,5-lactone 6-phosphate. beta-D-Glucose 6-phosphate + NADP+ <=> D-Glucono-1,5-lactone 6-phosphate + NADPH + H+ (R02736, EC 1.1.1.363, 1.1.1.49). Catalysed by glucose-6-phosphate 1-dehydrogenase: zwf (BU320).
- D-Glucono-1,5-lactone 6-phosphate <=> 6-Phospho-D-gluconate. D-Glucono-1,5-lactone 6-phosphate + H2O <=> 6-Phospho-D-gluconate (R02035, EC 3.1.1.31). Catalysed by 6-phosphogluconolactonase: ybhE (BU293).
- 6-Phospho-D-gluconate <=> D-Ribulose 5-phosphate. 6-Phospho-D-gluconate + NADP+ <=> D-Ribulose 5-phosphate + CO2 + NADPH + H+ (R01528, EC 1.1.1.44). Catalysed by 6-phosphogluconate dehydrogenase: gnd (BU107).
- 6-Phospho-D-gluconate <=> D-Ribulose 5-phosphate. 6-Phospho-D-gluconate + NAD+ <=> D-Ribulose 5-phosphate + CO2 + NADH + H+ (R10221, EC 1.1.1.343). Catalysed by 6-phosphogluconate dehydrogenase: gnd.
- beta-D-Glucose 6-phosphate <=> D-Glucono-1,5-lactone 6-phosphate. beta-D-Glucose 6-phosphate + NAD+ <=> D-Glucono-1,5-lactone 6-phosphate + NADH + H+ (R10907, EC 1.1.1.363). Catalysed by glucose-6-phosphate 1-dehydrogenase: zwf.
- alpha-D-Glucose 6-phosphate <=> beta-D-Fructose 6-phosphate (R02740, EC 5.3.1.9). Catalysed by glucose-6-phosphate isomerase: pgi.
- alpha-D-Glucose 6-phosphate <=> D-Fructose 6-phosphate (R13199, EC 5.3.1.9). Catalysed by glucose-6-phosphate isomerase: pgi.
- D-Glucose 6-phosphate <=> D-Fructose 6-phosphate (R00771, EC 5.3.1.9). Catalysed by glucose-6-phosphate isomerase: pgi.
- 1D-myo-Inositol 3-phosphate <=> myo-Inositol. 1D-myo-Inositol 3-phosphate + H2O <=> myo-Inositol + Orthophosphate (R01187, EC 3.1.3.25). Catalysed by myo-inositol-1(or 4)-monophosphatase: suhB (BU285).
- Aminofructose 6-phosphate <=> Iminoerythrose 4-phosphate. Aminofructose 6-phosphate + D-Ribose 5-phosphate <=> Iminoerythrose 4-phosphate + Sedoheptulose 7-phosphate (R06590, EC 2.2.1.1). Catalysed by transketolase: tktB.
- AMP <=> ADP. ATP + AMP <=> 2 ADP (R00127, EC 2.7.4.3). Catalysed by adenylate kinase: adk (BU484).
- IMP <=> 1-(5'-Phosphoribosyl)-5-formamido-4-imidazolecarboxamide. IMP + H2O <=> 1-(5'-Phosphoribosyl)-5-formamido-4-imidazolecarboxamide (R01127, EC 3.5.4.10). Catalysed by phosphoribosylaminoimidazolecarboxamide formyltransferase / IMP cyclohydrolase: purH (BU031).
- Xanthosine 5'-phosphate <=> Xanthine. Xanthosine 5'-phosphate + Diphosphate <=> Xanthine + 5-Phospho-alpha-D-ribose 1-diphosphate (R02142, EC 2.4.2.22, 2.4.2.8). Catalysed by hypoxanthine phosphoribosyltransferase: hpt (BU195); xanthine phosphoribosyltransferase: gpt (BU251).
- Xanthosine <=> Xanthine. Xanthosine + Orthophosphate <=> Xanthine + alpha-D-Ribose 1-phosphate (R02297, EC 2.4.2.1). Catalysed by purine-nucleoside phosphorylase: deoD (BU541).
- Sulfate <=> Adenylyl sulfate. ATP + Sulfate <=> Diphosphate + Adenylyl sulfate (R00529, EC 2.7.7.4). Catalysed by sulfate adenylyltransferase subunit 1: cysN (BU423); sulfate adenylyltransferase subunit 2: cysD (BU424).
- N-Acetylornithine <=> L-Ornithine. N-Acetylornithine + H2O <=> Acetate + L-Ornithine (R00669, EC 3.5.1.16). Catalysed by acetylornithine deacetylase: argE (BU047).
- Apo-[acyl-carrier protein] <=> Acyl-carrier protein. CoA + Apo-[acyl-carrier protein] <=> Adenosine 3',5'-bisphosphate + Acyl-carrier protein (R01625, EC 2.7.8.7). Catalysed by holo-[acyl-carrier protein] synthase: acpS (BU256).
- N-Acetylornithine <=> N-Acetyl-L-glutamate 5-semialdehyde. N-Acetylornithine + 2-Oxoglutarate <=> N-Acetyl-L-glutamate 5-semialdehyde + L-Glutamate (R02283, EC 2.6.1.11). Catalysed by acetylornithine/N-succinyldiaminopimelate aminotransferase: argD (BU534).
- 1-(5'-Phosphoribosyl)-5-amino-4-(N-succinocarboxamide)-imidazole <=> 1-(5'-Phosphoribosyl)-5-amino-4-imidazolecarboxamide. 1-(5'-Phosphoribosyl)-5-amino-4-(N-succinocarboxamide)-imidazole <=> Fumarate + 1-(5'-Phosphoribosyl)-5-amino-4-imidazolecarboxamide (R04559, EC 4.3.2.2). Catalysed by adenylosuccinate lyase: purB (BU263).
- 1-(5'-Phosphoribosyl)-5-amino-4-imidazolecarboxamide <=> 1-(5'-Phosphoribosyl)-5-formamido-4-imidazolecarboxamide. 10-Formyltetrahydrofolate + 1-(5'-Phosphoribosyl)-5-amino-4-imidazolecarboxamide <=> Tetrahydrofolate + 1-(5'-Phosphoribosyl)-5-formamido-4-imidazolecarboxamide (R04560, EC 2.1.2.3). Catalysed by phosphoribosylaminoimidazolecarboxamide formyltransferase / IMP cyclohydrolase: purH.
- Enzyme N6-(dihydrolipoyl)lysine + NAD+ <=> Enzyme N6-(lipoyl)lysine + NADH + H+ (R07618, EC 1.8.1.4). Catalysed by dihydrolipoyl dehydrogenase: lpdA.

Modules complete in this genome
- Cysteine biosynthesis, serine => cysteine (M00021)
- Shikimate pathway, phosphoenolpyruvate + erythrose-4P => chorismate (M00022)
- Tryptophan biosynthesis, chorismate => tryptophan (M00023)
- Histidine biosynthesis, PRPP => histidine (M00026)
- Threonine biosynthesis, aspartate => homoserine => threonine (M00018)
- Leucine biosynthesis, 2-oxoisovalerate => 2-oxoisocaproate (M00432)

Related pathways
- Glycolysis / Gluconeogenesis; Citrate cycle (TCA cycle); Pentose phosphate pathway; Arginine biosynthesis; Purine metabolism; Alanine, aspartate and glutamate metabolism; Glycine, serine and threonine metabolism; Monobactam biosynthesis; Cysteine and methionine metabolism; Valine, leucine and isoleucine degradation; Valine, leucine and isoleucine biosynthesis; Lysine biosynthesis; Histidine metabolism; Phenylalanine, tyrosine and tryptophan biosynthesis; Starch and sucrose metabolism; Glyoxylate and dicarboxylate metabolism; Riboflavin metabolism; Pantothenate and CoA biosynthesis; Porphyrin metabolism; Terpenoid backbone biosynthesis; Biosynthesis of various plant secondary metabolites
